bin_141 (David-Lee86/min-com-choc): L-proline degradation I
Organism: an organism or community that the file does not name
3 reactions and 2 genes.

- an electron-transfer quinone + L-proline => an electron-transfer quinol + H+ + (S)-1-pyrroline-5-carboxylate in the cytosol. RXN-14903, encoded by (bin_141_contig5_216664_217893_-) or (bin_141_contig5_218324_220390_-).
- H+ + H2O + (S)-1-pyrroline-5-carboxylate <=> L-glutamate-5-semialdehyde in the cytosol. L-glutamate 5-semialdehyde dehydratase (spontaneous), no gene assigned.
- L-glutamate-5-semialdehyde + H2O + NAD+ => L-glutamate + NADH + 2 H+ in the cytosol. L-Glutamate 5-semialdehyde:NAD+ oxidoreductase, encoded by (bin_141_contig5_216664_217893_-) or (bin_141_contig5_218324_220390_-).

Genes: bin_141_contig5_216664_217893_-, bin_141_contig5_218324_220390_-